MAG1 (Sahak212/metabolic_models): pyruvate fermentation to acetoin III
Organism: an organism or community that the file does not name
4 reactions and 2 genes.

1. pyruvate:thiamin diphosphate acetaldehydetransferase (decarboxylating) (rxn00011_c0), EC 4.1.1.1
   H+ + Pyruvate + TPP -> CO2 + 2-Hydroxyethyl-ThPP  (cytosol)
   Genes: gnl_Prokka_MAG1_2_2293949_2292282

2. rxn00544 (rxn00544_c0), EC 4.1.1.1
   TPP + Acetaldehyde <-> 2-Hydroxyethyl-ThPP  (cytosol)
   Genes: gnl_Prokka_MAG1_2_2293955_2292339

3. pyruvate carboxy-lyase (acetaldehyde-forming) (rxn00168_c0), EC 4.1.1.1
   H+ + Pyruvate -> CO2 + Acetaldehyde  (cytosol)
   Genes: gnl_Prokka_MAG1_2_2293955_2292339

4. 4-Methyl-2-oxopentanoate decarboxylase (rxn13209_c0), EC 4.1.1.1
   H+ + 4MOP -> CO2 + 3-Methylbutanal  (cytosol)
   Genes: gnl_Prokka_MAG1_2_2293955_2292339

Genes: gnl_Prokka_MAG1_2_2293949_2292282, gnl_Prokka_MAG1_2_2293955_2292339